# Cardiolipin Biosynthesis CL(20:2(11Z,14Z)/16:1(9Z)/22:5(4Z,7Z,10Z,13Z,16Z)/16:1(9Z)) (SMP0688493)

Organism: Rattus norvegicus
Category: Metabolite Pathway / Metabolic
Propagated by homology from SMP023

## Description
Cardiolipin (CL) is an important component of the inner mitochondrial membrane where it constitutes about 20% of the total lipid composition. It is essential for the optimal function of numerous enzymes that are involved in mitochondrial energy metabolism (Wikipedia). Cardiolipin biosynthesis occurs mainly in the mitochondria, but there also exists an alternative synthesis route for CDP-diacylglycerol that takes place in the endoplasmic reticulum. This second route may supplement this pathway. All membrane-localized enzymes are coloured dark green in the image. First, dihydroxyacetone phosphate (or glycerone phosphate) from glycolysis is used by the cytosolic enzyme glycerol-3-phosphate dehydrogenase [NAD(+)] to synthesize sn-glycerol 3-phosphate. Second, the mitochondrial outer membrane enzyme glycerol-3-phosphate acyltransferase esterifies an acyl-group to the sn-1 position of sn-glycerol 3-phosphate to form 1-acyl-sn-glycerol 3-phosphate (lysophosphatidic acid or LPA). Third, the enzyme 1-acyl-sn-glycerol-3-phosphate acyltransferase converts LPA into phosphatidic acid (PA or 1,2-diacyl-sn-glycerol 3-phosphate) by esterifying an acyl-group to the sn-2 position of the glycerol backbone. PA is then transferred to the inner mitochondrial membrane to continue cardiolipin synthesis. Fourth, magnesium-dependent phosphatidate cytidylyltransferase catalyzes the conversion of PA into CDP-diacylglycerol. Fifth, CDP-diacylglycerol--glycerol-3-phosphate 3-phosphatidyltransferase synthesizes phosphatidylglycerophosphate (PGP). Sixth, phosphatidylglycerophosphatase and protein-tyrosine phosphatase dephosphorylates PGP to form phosphatidylglycerol (PG). Last, cardiolipin synthase catalyzes the synthesis of cardiolipin by transferring a phosphatidyl group from a second CDP-diacylglycerol to PG. It requires a divalent metal cation cofactor.

## References
PMID 15057822, PMID 22673903, PMID 15489334, PMID 15632090